Cardiolipin Biosynthesis CL(10:0/14:0/i-18:0/24:0) (SMP0177752)

Organism: Homo sapiens
Category: Metabolic

Summary
Cardiolipin (CL) is an important component of the inner mitochondrial membrane where it constitutes about 20% of the total lipid composition. It is essential for the optimal function of numerous enzymes that are involved in mitochondrial energy metabolism (Wikipedia). Cardiolipin biosynthesis occurs mainly in the mitochondria, but there also exists an alternative synthesis route for CDP-diacylglycerol that takes place in the endoplasmic reticulum. This second route may supplement this pathway. All membrane-localized enzymes are coloured dark green in the image. First, dihydroxyacetone phosphate (or glycerone phosphate) from glycolysis is used by the cytosolic enzyme glycerol-3-phosphate dehydrogenase [NAD(+)] to synthesize sn-glycerol 3-phosphate. Second, the mitochondrial outer membrane enzyme glycerol-3-phosphate acyltransferase esterifies an acyl-group to the sn-1 position of sn-glycerol 3-phosphate to form 1-acyl-sn-glycerol 3-phosphate (lysophosphatidic acid or LPA). Third, the enzyme 1-acyl-sn-glycerol-3-phosphate acyltransferase converts LPA into phosphatidic acid (PA or 1,2-diacyl-sn-glycerol 3-phosphate) by esterifying an acyl-group to the sn-2 position of the glycerol backbone. PA is then transferred to the inner mitochondrial membrane to continue cardiolipin synthesis. Fourth, magnesium-dependent phosphatidate cytidylyltransferase catalyzes the conversion of PA into CDP-diacylglycerol. Fifth, CDP-diacylglycerol--glycerol-3-phosphate 3-phosphatidyltransferase synthesizes phosphatidylglycerophosphate (PGP). Sixth, phosphatidylglycerophosphatase and protein-tyrosine phosphatase dephosphorylates PGP to form phosphatidylglycerol (PG). Last, cardiolipin synthase catalyzes the synthesis of cardiolipin by transferring a phosphatidyl group from a second CDP-diacylglycerol to PG. It requires a divalent metal cation cofactor.

References
PMID 16678169, PMID 21173190, PMID 22409430, PMID 16460752, PMID 24549054, PMID 7772607, PMID 14702039, PMID 17974005